Phosphatidylethanolamine Biosynthesis PE(18:3(9Z,12Z,15Z)/18:4(6Z,9Z,12Z,15Z)) (SMP0082482, PW083500)

Organism: Bos taurus
Category: Metabolite Pathway / Metabolic
Propagated by homology from SMP0015356

Reactions and transport:
1. PC(18:3(9Z,12Z,15Z)/18:4(6Z,9Z,12Z,15Z)) + L-Serine => Choline + PS(18:3(9Z,12Z,15Z)/18:4(6Z,9Z,12Z,15Z)); enzyme: Phosphatidylserine synthase 1 (PTDSS1); EC 2.7.8.-
2. Transport: PS(18:3(9Z,12Z,15Z)/18:4(6Z,9Z,12Z,15Z)) [Endoplasmic Reticulum Membrane] => PS(18:3(9Z,12Z,15Z)/18:4(6Z,9Z,12Z,15Z)) [Mitochondrial Inner Membrane]
3. PS(18:3(9Z,12Z,15Z)/18:4(6Z,9Z,12Z,15Z)) => PE(18:3(9Z,12Z,15Z)/18:4(6Z,9Z,12Z,15Z)) + Carbon dioxide; enzyme: Phosphatidylserine decarboxylase proenzyme, mitochondrial (PISD)
4. Transport: PE(18:3(9Z,12Z,15Z)/18:4(6Z,9Z,12Z,15Z)) [Endoplasmic Reticulum Membrane] => PE(18:3(9Z,12Z,15Z)/18:4(6Z,9Z,12Z,15Z)) [Mitochondrial Inner Membrane]
5. Ethanolamine + Adenosine triphosphate => Adenosine diphosphate + Hydrogen Ion + O-Phosphoethanolamine; enzyme: Choline kinase alpha (CHKA); EC 2.7.1.82
6. Cytidine triphosphate + O-Phosphoethanolamine => CDP-Ethanolamine + Pyrophosphate; enzyme: Ethanolamine-phosphate cytidylyltransferase (PCYT2); EC 2.7.7.14
7. CDP-Ethanolamine + DG(18:3(9Z,12Z,15Z)/18:4(6Z,9Z,12Z,15Z)/0:0) => Cytidine monophosphate + PE(18:3(9Z,12Z,15Z)/18:4(6Z,9Z,12Z,15Z)); enzyme: Ethanolaminephosphotransferase 1 (SELENOI)

Linked pathways:
Phosphatidylcholine Biosynthesis via PC(18:3(9Z,12Z,15Z)/18:4(6Z,9Z,12Z,15Z))

Proteins:
Phosphatidylserine decarboxylase proenzyme, mitochondrial (PISD, Q58DH2); Ethanolamine-phosphate cytidylyltransferase (PCYT2, Q5EA75); Choline kinase alpha (CHKA, F1MI39); Phosphatidylserine synthase 1 (PTDSS1, Q2KHY9); Ethanolaminephosphotransferase 1 (SELENOI, Q17QM4)

Metabolites:
Adenosine diphosphate; Adenosine triphosphate; CDP-Ethanolamine; Carbon dioxide; Choline; Cytidine monophosphate; Cytidine triphosphate; DG(18:3(9Z,12Z,15Z)/18:4(6Z,9Z,12Z,15Z)/0:0); Ethanolamine; Hydrogen Ion; L-Serine; O-Phosphoethanolamine; PC(18:3(9Z,12Z,15Z)/18:4(6Z,9Z,12Z,15Z)); PE(18:3(9Z,12Z,15Z)/18:4(6Z,9Z,12Z,15Z)); PS(18:3(9Z,12Z,15Z)/18:4(6Z,9Z,12Z,15Z)); Pyrophosphate

Summary:
Phosphatidylethanolamines (PE) are a class of phospholipids that incorporate a phosphoric acid headgroup into a diacylglycerol backbone. They are the second most abundant phospholipid in eukaryotic cell membranes, and contrary to phosphatidylcholine, it is concentrated with phosphatidylserine in the cell membrane's inner leaflet. In the visualization, all enzymes that are dark green in colour are membrane-localized. The first pathway synthesizes phosphatidylethanolamine from ethanolamine via the Kennedy pathway. First, the cytosol-localized enzyme choline/ethanolamine kinase catalyzes the conversion of choline into phosphocholine. Second, choline-phosphate cytidylyltransferase, localized to the endoplasmic reticulum membrane, catalyzes the conversion of phosphocholine to CDP-choline. Last, choline/ethanolaminephosphotransferase catalyzes phosphatidylcholine biosynthesis from CDP-choline. It requires either magnesium or manganese ions as cofactors. Phosphatidylethanolamine is also synthesized from phosphatidylserine at the mitochondrial inner membrane by phosphatidylserine decarboxylase. Phosphatidylserine, itself, is synthesized using a base-exchange reaction with phosphatidylcholine. This reaction is catalyzed by phosphatidylserine synthase which is located in the endoplasmic reticulum membrane.

References:
PMID 19393038, PMID 16305752, PMID 6859873